A KEGG organism pathway
Organism: Macaca fascicularis (crab-eating macaque) (Eukaryotes > Animals > Mammals > Primates) (part 2 of 16)
Genes are placed on KEGG's reference pathway by orthology. The organism may not use every step.

[Reaction sequence 4]
Step 1: Acyl-CoA + Acetyl-CoA => 3-Oxoacyl-CoA. Acyl-CoA + Acetyl-CoA <=> CoA + 3-Oxoacyl-CoA (R00391, EC 2.3.1.16). Catalysed by acetyl-CoA acyltransferase 2: ACAA2; acetyl-CoA acyltransferase: HADHB.
Step 2: 3-Oxoacyl-CoA => (3S)-3-Hydroxyacyl-CoA. (3S)-3-Hydroxyacyl-CoA + NAD+ <=> 3-Oxoacyl-CoA + NADH + H+ (R01778, EC 1.1.1.211, 1.1.1.35). Catalysed by 3-hydroxyacyl-CoA dehydrogenase: HADH; enoyl-CoA hydratase / long-chain 3-hydroxyacyl-CoA dehydrogenase: HADHA.
Step 3: (3S)-3-Hydroxyacyl-CoA => trans-2,3-Dehydroacyl-CoA. (3S)-3-Hydroxyacyl-CoA <=> trans-2,3-Dehydroacyl-CoA + H2O (R02685, EC 4.2.1.17). Catalysed by enoyl-CoA hydratase: ECHS1; enoyl-CoA hydratase / long-chain 3-hydroxyacyl-CoA dehydrogenase: HADHA.
Step 4: trans-2,3-Dehydroacyl-CoA => Acyl-CoA. Acyl-CoA + NADP+ <=> trans-2,3-Dehydroacyl-CoA + NADPH + H+ (R07162, EC 1.3.1.38). Catalysed by mitochondrial enoyl-[acyl-carrier protein] reductase / trans-2-enoyl-CoA reductase: MECR.
Step 5: From the substrate of step 1: Butanoyl-CoA + Acetyl-CoA <=> 3-Oxohexanoyl-CoA. Reaction R01177 (ACAT2, 102123542, ACAT1, ACAA2, HADHB, ACAA1), as in step 24 of reaction sequence 3.
Step 6: 3-Oxohexanoyl-CoA <=> (S)-Hydroxyhexanoyl-CoA. Reaction R04748 (HADH, EHHADH, HADHA), as in step 23 of reaction sequence 3.
Step 7: (S)-Hydroxyhexanoyl-CoA <=> trans-Hex-2-enoyl-CoA. Reaction R04749 (ECHS1, EHHADH, HADHA), as in step 22 of reaction sequence 3.
Step 8: trans-Hex-2-enoyl-CoA <=> Hexanoyl-CoA. trans-Hex-2-enoyl-CoA + NADPH + H+ <=> Hexanoyl-CoA + NADP+ (R06985, EC 1.3.1.38). Catalysed by mitochondrial enoyl-[acyl-carrier protein] reductase / trans-2-enoyl-CoA reductase: MECR.
Step 9: Hexanoyl-CoA + Acetyl-CoA <=> 3-Oxooctanoyl-CoA. Reaction R04747 (ACAA2, HADHB, ACAA1), as in step 20 of reaction sequence 3.
Step 10: 3-Oxooctanoyl-CoA <=> (S)-3-Hydroxyoctanoyl-CoA. Reaction R04745 (HADH, EHHADH, HADHA), as in step 19 of reaction sequence 3.
Step 11: (S)-3-Hydroxyoctanoyl-CoA <=> trans-Oct-2-enoyl-CoA. Reaction R04746 (ECHS1, EHHADH, HADHA), as in step 18 of reaction sequence 3.
Step 12: trans-Oct-2-enoyl-CoA <=> Octanoyl-CoA. Octanoyl-CoA + NADP+ <=> trans-Oct-2-enoyl-CoA + NADPH + H+ (R03776, EC 1.3.1.38). Catalysed by mitochondrial enoyl-[acyl-carrier protein] reductase / trans-2-enoyl-CoA reductase: MECR.
Step 13: Octanoyl-CoA + Acetyl-CoA <=> 3-Oxodecanoyl-CoA. Reaction R03778 (ACAA2, HADHB, ACAA1), as in step 16 of reaction sequence 3.
Step 14: 3-Oxodecanoyl-CoA <=> (S)-Hydroxydecanoyl-CoA. Reaction R04743 (HADH, EHHADH, HADHA), as in step 15 of reaction sequence 3.
Step 15: (S)-Hydroxydecanoyl-CoA <=> trans-Dec-2-enoyl-CoA. Reaction R04744 (ECHS1, EHHADH, HADHA), as in step 14 of reaction sequence 3.
Step 16: trans-Dec-2-enoyl-CoA <=> Decanoyl-CoA. Decanoyl-CoA + NADP+ <=> trans-Dec-2-enoyl-CoA + NADPH + H+ (R04753, EC 1.3.1.38). Catalysed by mitochondrial enoyl-[acyl-carrier protein] reductase / trans-2-enoyl-CoA reductase: MECR.
Step 17: Decanoyl-CoA + Acetyl-CoA <=> 3-Oxododecanoyl-CoA. Reaction R04742 (ACAA2, HADHB, ACAA1), as in step 12 of reaction sequence 3.
Step 18: 3-Oxododecanoyl-CoA <=> (S)-3-Hydroxydodecanoyl-CoA. Reaction R04741 (HADH, EHHADH, HADHA), as in step 11 of reaction sequence 3.
Step 19: (S)-3-Hydroxydodecanoyl-CoA <=> 2-trans-Dodecenoyl-CoA. Reaction R04170 (ECHS1, EHHADH, HADHA), as in step 10 of reaction sequence 3.
Step 20: 2-trans-Dodecenoyl-CoA <=> Lauroyl-CoA. Lauroyl-CoA + NADP+ <=> 2-trans-Dodecenoyl-CoA + NADPH + H+ (R03856, EC 1.3.1.38). Catalysed by mitochondrial enoyl-[acyl-carrier protein] reductase / trans-2-enoyl-CoA reductase: MECR.
Step 21: Lauroyl-CoA + Acetyl-CoA <=> 3-Oxotetradecanoyl-CoA. Reaction R03858 (ACAA2, HADHB, ACAA1), as in step 8 of reaction sequence 3.
Step 22: 3-Oxotetradecanoyl-CoA <=> (S)-3-Hydroxytetradecanoyl-CoA. Reaction R04739 (HADH, EHHADH, HADHA), as in step 7 of reaction sequence 3.
Step 23: (S)-3-Hydroxytetradecanoyl-CoA <=> trans-Tetradec-2-enoyl-CoA. Reaction R04740 (ECHS1, EHHADH, HADHA), as in step 6 of reaction sequence 3.
Step 24: trans-Tetradec-2-enoyl-CoA <=> Tetradecanoyl-CoA. Tetradecanoyl-CoA + NADP+ <=> trans-Tetradec-2-enoyl-CoA + NADPH + H+ (R03989, EC 1.3.1.38). Catalysed by mitochondrial enoyl-[acyl-carrier protein] reductase / trans-2-enoyl-CoA reductase: MECR.
Step 25: Tetradecanoyl-CoA + Acetyl-CoA <=> 3-Oxopalmitoyl-CoA. Reaction R03991 (ACAA2, HADHB, ACAA1), as in step 4 of reaction sequence 3.
Step 26: 3-Oxopalmitoyl-CoA <=> (S)-3-Hydroxyhexadecanoyl-CoA. Reaction R04737 (HADH, EHHADH, HADHA), as in step 3 of reaction sequence 3.
Step 27: (S)-3-Hydroxyhexadecanoyl-CoA <=> trans-Hexadec-2-enoyl-CoA. Reaction R04738 (ECHS1, EHHADH, HADHA), as in step 2 of reaction sequence 3.
Step 28: trans-Hexadec-2-enoyl-CoA <=> Palmitoyl-CoA. Palmitoyl-CoA + NADP+ <=> trans-Hexadec-2-enoyl-CoA + NADPH + H+ (R01278, EC 1.3.1.38). Catalysed by mitochondrial enoyl-[acyl-carrier protein] reductase / trans-2-enoyl-CoA reductase: MECR.

[Reaction sequence 5]
Step 1: trans,trans-Farnesyl diphosphate <=> Presqualene diphosphate. 2 trans,trans-Farnesyl diphosphate <=> Diphosphate + Presqualene diphosphate (R00702, EC 2.5.1.21). Catalysed by farnesyl-diphosphate farnesyltransferase: FDFT1 (102131949).
Step 2: Presqualene diphosphate <=> Squalene. Presqualene diphosphate + NADPH + H+ <=> Diphosphate + Squalene + NADP+ (R02872, EC 2.5.1.21). Catalysed by farnesyl-diphosphate farnesyltransferase: FDFT1.
Step 3: Squalene <=> (S)-2,3-Epoxysqualene. Squalene + Oxygen + [Reduced NADPH---hemoprotein reductase] <=> (S)-2,3-Epoxysqualene + [Oxidized NADPH---hemoprotein reductase] + H2O (R02874, EC 1.14.14.17). Catalysed by squalene monooxygenase: SQLE (102118907).
Step 4: (S)-2,3-Epoxysqualene <=> Lanosterol (R03199, EC 5.4.99.7). Catalysed by lanosterol synthase: LSS (102137329).
Step 5: Lanosterol <=> 4,4-Dimethyl-5alpha-cholesta-8,14,24-trien-3beta-ol. Lanosterol + 3 [Reduced NADPH---hemoprotein reductase] + 3 Oxygen <=> 4,4-Dimethyl-5alpha-cholesta-8,14,24-trien-3beta-ol + Formate + 3 [Oxidized NADPH---hemoprotein reductase] + 4 H2O (R05640, EC 1.14.14.154). Catalysed by sterol 14alpha-demethylase: CYP51A1 (102146764).
Step 6: 4,4-Dimethyl-5alpha-cholesta-8,14,24-trien-3beta-ol <=> 14-Demethyllanosterol. 14-Demethyllanosterol + NADP+ <=> 4,4-Dimethyl-5alpha-cholesta-8,14,24-trien-3beta-ol + NADPH + H+ (R05639, EC 1.3.1.70). Catalysed by Delta14-sterol reductase: TM7SF2 (101865138); Delta14-sterol reductase (lamin-B receptor): LBR (102133452).
Step 7: 14-Demethyllanosterol <=> 4alpha-Methylzymosterol-4-carboxylate. 14-Demethyllanosterol + 6 Ferrocytochrome b5 + 3 Oxygen + 6 H+ <=> 4alpha-Methylzymosterol-4-carboxylate + 6 Ferricytochrome b5 + 4 H2O (R07509, EC 1.14.18.9). Catalysed by methylsterol monooxygenase: MSMO1 (101865422).
Step 8: 4alpha-Methylzymosterol-4-carboxylate <=> 3-Keto-4-methylzymosterol. 4alpha-Methylzymosterol-4-carboxylate + NADP+ <=> 3-Keto-4-methylzymosterol + NADPH + H+ + CO2 (R07494, EC 1.1.1.170). Catalysed by sterol-4alpha-carboxylate 3-dehydrogenase (decarboxylating): NSDHL (102137627).
Step 9: 3-Keto-4-methylzymosterol <=> 4alpha-Methylzymosterol. 3-Keto-4-methylzymosterol + NADPH + H+ <=> 4alpha-Methylzymosterol + NADP+ (R07495, EC 1.1.1.270). Catalysed by 17beta-estradiol 17-dehydrogenase / 3beta-hydroxysteroid 3-dehydrogenase: HSD17B7 (102127673).
Step 10: 4alpha-Methylzymosterol <=> 4alpha-Carboxy-5alpha-cholesta-8,24-dien-3beta-ol. 4alpha-Methylzymosterol + 6 Ferrocytochrome b5 + 3 Oxygen + 6 H+ <=> 4alpha-Carboxy-5alpha-cholesta-8,24-dien-3beta-ol + 6 Ferricytochrome b5 + 4 H2O (R12403, EC 1.14.18.9). Catalysed by methylsterol monooxygenase: MSMO1.
Step 11: 4alpha-Carboxy-5alpha-cholesta-8,24-dien-3beta-ol <=> Zymosterone. 4alpha-Carboxy-5alpha-cholesta-8,24-dien-3beta-ol + NADP+ <=> Zymosterone + NADPH + H+ + CO2 (R12404, EC 1.1.1.170). Catalysed by sterol-4alpha-carboxylate 3-dehydrogenase (decarboxylating): NSDHL.
Step 12: Zymosterone <=> Zymosterol. Zymosterone + NADPH + H+ <=> Zymosterol + NADP+ (R12405, EC 1.1.1.270). Catalysed by 17beta-estradiol 17-dehydrogenase / 3beta-hydroxysteroid 3-dehydrogenase: HSD17B7.
Step 13: Zymosterol <=> 5alpha-Cholest-8-en-3beta-ol. Zymosterol + NADPH + H+ <=> 5alpha-Cholest-8-en-3beta-ol + NADP+ (R07498, EC 1.3.1.72). Catalysed by Delta24-sterol reductase: DHCR24 (102144711).
Step 14: 5alpha-Cholest-8-en-3beta-ol <=> Lathosterol. Lathosterol <=> 5alpha-Cholest-8-en-3beta-ol (R03353, EC 5.3.3.5). Catalysed by cholestenol Delta-isomerase: EBP (102125224).
Step 15: Lathosterol <=> 7-Dehydrocholesterol. Lathosterol + 2 Ferrocytochrome b5 + Oxygen + 2 H+ <=> 7-Dehydrocholesterol + 2 Ferricytochrome b5 + 2 H2O (R07215, EC 1.14.19.20). Catalysed by Delta7-sterol 5-desaturase: SC5D (101867112).
Step 16: 7-Dehydrocholesterol <=> Cholesterol. Cholesterol + NAD+ <=> 7-Dehydrocholesterol + NADH + H+ (R01451, EC 1.3.1.21). Catalysed by 7-dehydrocholesterol reductase: DHCR7 (102120769). Alternatively: Cholesterol + NADP+ <=> 7-Dehydrocholesterol + NADPH + H+ (R01456, EC 1.3.1.21). Catalysed by 7-dehydrocholesterol reductase: DHCR7.

[Reaction sequence 6]
Step 1: Dolichyl phosphate <=> N-Acetyl-D-glucosaminyldiphosphodolichol. UDP-N-acetyl-alpha-D-glucosamine + Dolichyl phosphate <=> UMP + N-Acetyl-D-glucosaminyldiphosphodolichol (R05969, EC 2.7.8.15). Catalysed by UDP-N-acetylglucosamine--dolichyl-phosphate N-acetylglucosaminephosphotransferase: DPAGT1 (102131682).
Step 2: N-Acetyl-D-glucosaminyldiphosphodolichol <=> N,N'-Chitobiosyldiphosphodolichol. UDP-N-acetyl-D-glucosamine + N-Acetyl-D-glucosaminyldiphosphodolichol <=> UDP + N,N'-Chitobiosyldiphosphodolichol (R05970, EC 2.4.1.141). Catalysed by beta-1,4-N-acetylglucosaminyltransferase: ALG13 (102144424); beta-1,4-N-acetylglucosaminyltransferase: ALG14 (102126813).
Step 3: N,N'-Chitobiosyldiphosphodolichol <=> (GlcNAc)2 (Man)1 (PP-Dol)1. GDP-D-mannose + N,N'-Chitobiosyldiphosphodolichol <=> GDP + G00003 (R05972, EC 2.4.1.142). Catalysed by beta-1,4-mannosyltransferase: ALG1 (101865928).
Step 4: (GlcNAc)2 (Man)1 (PP-Dol)1 <=> (GlcNAc)2 (Man)2 (PP-Dol)1. GDP-D-mannose + G00003 <=> GDP + G00004 (R05973, EC 2.4.1.132). Catalysed by alpha-1,3/alpha-1,6-mannosyltransferase: ALG2 (102146841).
Step 5: (GlcNAc)2 (Man)2 (PP-Dol)1 <=> (GlcNAc)2 (Man)3 (PP-Dol)1. GDP-D-mannose + G00004 <=> GDP + G00005 (R06238, EC 2.4.1.257). Catalysed by alpha-1,3/alpha-1,6-mannosyltransferase: ALG2.
Step 6: (GlcNAc)2 (Man)3 (PP-Dol)1 <=> (GlcNAc)2 (Man)4 (PP-Dol)1. G00005 + GDP-D-mannose <=> G10526 + GDP (R06127, EC 2.4.1.131). Catalysed by alpha-1,2-mannosyltransferase: ALG11 (102145860).
Step 7: (GlcNAc)2 (Man)4 (PP-Dol)1 <=> (GlcNAc)2 (Man)5 (PP-Dol)1. G10526 + GDP-D-mannose <=> G00006 + GDP (R06128, EC 2.4.1.131). Catalysed by alpha-1,2-mannosyltransferase: ALG11.
Step 8: (GlcNAc)2 (Man)5 (PP-Dol)1 <=> (GlcNAc)2 (Man)6 (PP-Dol)1. Dolichyl phosphate D-mannose + G00006 <=> Dolichyl phosphate + G10595 (R06258, EC 2.4.1.258). Catalysed by alpha-1,3-mannosyltransferase: ALG3 (102134126).
Step 9: (GlcNAc)2 (Man)6 (PP-Dol)1 <=> (GlcNAc)2 (Man)7 (PP-Dol)1. Dolichyl phosphate D-mannose + G10595 <=> Dolichyl phosphate + G10596 (R06259, EC 2.4.1.259). Catalysed by alpha-1,2-mannosyltransferase: ALG9 (102121797).
Step 10: (GlcNAc)2 (Man)7 (PP-Dol)1 <=> (GlcNAc)2 (Man)8 (PP-Dol)1. Dolichyl phosphate D-mannose + G10596 <=> Dolichyl phosphate + G10597 (R06260, EC 2.4.1.260). Catalysed by alpha-1,6-mannosyltransferase: ALG12 (102117563).
Step 11: (GlcNAc)2 (Man)8 (PP-Dol)1 <=> (GlcNAc)2 (Man)9 (PP-Dol)1. Dolichyl phosphate D-mannose + G10597 <=> Dolichyl phosphate + G00007 (R06261, EC 2.4.1.261). Catalysed by alpha-1,2-mannosyltransferase: ALG9.
Step 12: From the substrate of step 1: Dolichyl phosphate <=> Dolichyl beta-D-glucosyl phosphate. UDP-glucose + Dolichyl phosphate <=> UDP + Dolichyl beta-D-glucosyl phosphate (R01005, EC 2.4.1.117). Catalysed by dolichyl-phosphate beta-glucosyltransferase: ALG5 (102136561).
Step 13: Dolichyl beta-D-glucosyl phosphate + (GlcNAc)2 (Man)9 (PP-Dol)1 <=> (Glc)1 (GlcNAc)2 (Man)9 (PP-Dol)1. Dolichyl D-glucosyl phosphate + G00007 <=> Dolichyl phosphate + G10598 (R06262, EC 2.4.1.267). Catalysed by alpha-1,3-glucosyltransferase: ALG6 (101866005).
Step 14: (Glc)1 (GlcNAc)2 (Man)9 (PP-Dol)1 <=> (Glc)2 (GlcNAc)2 (Man)9 (PP-Dol)1. Dolichyl D-glucosyl phosphate + G10598 <=> Dolichyl phosphate + G10599 (R06263, EC 2.4.1.265). Catalysed by alpha-1,3-glucosyltransferase: ALG8 (102118129).
Step 15: (Glc)2 (GlcNAc)2 (Man)9 (PP-Dol)1 <=> (Glc)3 (GlcNAc)2 (Man)9 (PP-Dol)1. Dolichyl D-glucosyl phosphate + G10599 <=> Dolichyl phosphate + G00008 (R06264, EC 2.4.1.256). Catalysed by alpha-1,2-glucosyltransferase: ALG10 (102129056).

[Reaction sequence 7]
Step 1: Acetyl-CoA + Oxaloacetate <=> Citrate. Citrate + CoA <=> Acetyl-CoA + H2O + Oxaloacetate (R00351, EC 2.3.3.1). Catalysed by citrate synthase: CS (101926620).
Step 2: Citrate <=> Isocitrate. Citrate <=> cis-Aconitate + H2O (R01325, EC 4.2.1.3). Catalysed by aconitate hydratase: ACO2 (101925901), ACO1 (102142663). Then: Isocitrate <=> cis-Aconitate + H2O (R01900, EC 4.2.1.3). Catalysed by aconitate hydratase: ACO2, ACO1. Alternatively: Citrate <=> Isocitrate (R01324, EC 4.2.1.3). Catalysed by aconitate hydratase: ACO2, ACO1.
Step 3: Isocitrate <=> 2-Oxoglutarate. Isocitrate + NADP+ <=> Oxalosuccinate + NADPH + H+ (R01899, EC 1.1.1.42). Catalysed by isocitrate dehydrogenase: IDH2 (101925784), IDH1 (101925790). Then: Oxalosuccinate <=> 2-Oxoglutarate + CO2 (R00268, EC 1.1.1.42). Catalysed by isocitrate dehydrogenase: IDH2, IDH1. Alternatively: Isocitrate + NADP+ <=> 2-Oxoglutarate + CO2 + NADPH + H+ (R00267, EC 1.1.1.42). Catalysed by isocitrate dehydrogenase: IDH2, IDH1. Alternatively: Isocitrate + NAD+ <=> 2-Oxoglutarate + CO2 + NADH + H+ (R00709, EC 1.1.1.41). Catalysed by isocitrate dehydrogenase (NAD+): IDH3A (101865050), IDH3G (102124727), IDH3B (102129545).
Step 4: 2-Oxoglutarate + Enzyme N6-(lipoyl)lysine => [Dihydrolipoyllysine-residue succinyltransferase] S-succinyldihydrolipoyllysine. 2-Oxoglutarate + Thiamin diphosphate <=> 3-Carboxy-1-hydroxypropyl-ThPP + CO2 (R00621, EC 1.2.4.2). Catalysed by 2-oxoglutarate dehydrogenase E1 component: OGDH (102122263), OGDHL (102145238). Then: 3-Carboxy-1-hydroxypropyl-ThPP + Enzyme N6-(lipoyl)lysine <=> [Dihydrolipoyllysine-residue succinyltransferase] S-succinyldihydrolipoyllysine + Thiamin diphosphate (R03316, EC 1.2.4.2). Catalysed by 2-oxoglutarate dehydrogenase E1 component: OGDH, OGDHL. Alternatively: 2-Oxoglutarate + Enzyme N6-(lipoyl)lysine <=> [Dihydrolipoyllysine-residue succinyltransferase] S-succinyldihydrolipoyllysine + CO2 (R01700, EC 1.2.4.2). Catalysed by 2-oxoglutarate dehydrogenase E1 component: OGDH, OGDHL.
Step 5: [Dihydrolipoyllysine-residue succinyltransferase] S-succinyldihydrolipoyllysine => Succinyl-CoA + Enzyme N6-(dihydrolipoyl)lysine. Succinyl-CoA + Enzyme N6-(dihydrolipoyl)lysine <=> CoA + [Dihydrolipoyllysine-residue succinyltransferase] S-succinyldihydrolipoyllysine (R02570, EC 2.3.1.61). Catalysed by 2-oxoglutarate dehydrogenase E2 component (dihydrolipoamide succinyltransferase): DLST (101866578).
Step 6: Enzyme N6-(dihydrolipoyl)lysine <=> Enzyme N6-(lipoyl)lysine. Enzyme N6-(dihydrolipoyl)lysine + NAD+ <=> Enzyme N6-(lipoyl)lysine + NADH + H+ (R07618, EC 1.8.1.4). Catalysed by dihydrolipoyl dehydrogenase: DLD (102125836).
Step 7: Succinyl-CoA <=> Succinate. GTP + Succinate + CoA <=> GDP + Orthophosphate + Succinyl-CoA (R00432, EC 6.2.1.4). Catalysed by succinyl-CoA synthetase alpha subunit: SUCLG1 (101867049); succinyl-CoA synthetase beta subunit: SUCLA2 (101867314), SUCLG2 (102144513). Alternatively: ITP + Succinate + CoA <=> IDP + Orthophosphate + Succinyl-CoA (R00727, EC 6.2.1.4). Catalysed by succinyl-CoA synthetase alpha subunit: SUCLG1; succinyl-CoA synthetase beta subunit: SUCLA2, SUCLG2.
Step 8: Succinate <=> Fumarate. Quinone + Succinate <=> Hydroquinone + Fumarate (R02164, EC 1.3.5.1). Catalysed by succinate dehydrogenase (ubiquinone) flavoprotein subunit: SDHA (102126003); succinate dehydrogenase (ubiquinone) iron-sulfur subunit: SDHB (101865119); succinate dehydrogenase (ubiquinone) cytochrome b560 subunit: 102127185, 102127751, 102134309, SDHC (102145957); succinate dehydrogenase (ubiquinone) membrane anchor subunit: SDHD (102132064), 123570066, 135966624.
Step 9: Fumarate <=> (S)-Malate. (S)-Malate <=> Fumarate + H2O (R01082, EC 4.2.1.2). Catalysed by fumarate hydratase, class II: FH (102118371).
Step 10: (S)-Malate <=> Oxaloacetate. (S)-Malate + NAD+ <=> Oxaloacetate + NADH + H+ (R00342, EC 1.1.1.37). Catalysed by malate dehydrogenase: MDH1 (101865736); malate dehydrogenase: MDH2 (101867276).

[Reaction sequence 8]
Step 1: beta-D-Glucose 6-phosphate <=> D-Glucono-1,5-lactone 6-phosphate. beta-D-Glucose 6-phosphate + NADP+ <=> D-Glucono-1,5-lactone 6-phosphate + NADPH + H+ (R02736, EC 1.1.1.363, 1.1.1.49). Catalysed by glucose-6-phosphate 1-dehydrogenase: G6PD (102117021); hexose-6-phosphate dehydrogenase: H6PD (102115057). Alternatively: beta-D-Glucose 6-phosphate + NAD+ <=> D-Glucono-1,5-lactone 6-phosphate + NADH + H+ (R10907, EC 1.1.1.363). Catalysed by glucose-6-phosphate 1-dehydrogenase: G6PD.
Step 2: D-Glucono-1,5-lactone 6-phosphate <=> 6-Phospho-D-gluconate. D-Glucono-1,5-lactone 6-phosphate + H2O <=> 6-Phospho-D-gluconate (R02035, EC 3.1.1.31). Catalysed by 6-phosphogluconolactonase: PGLS (102129791); hexose-6-phosphate dehydrogenase: H6PD.
Step 3: 6-Phospho-D-gluconate <=> D-Ribulose 5-phosphate. 6-Phospho-D-gluconate + NADP+ <=> D-Ribulose 5-phosphate + CO2 + NADPH + H+ (R01528, EC 1.1.1.44). Catalysed by 6-phosphogluconate dehydrogenase: PGD (101866917). Alternatively: 6-Phospho-D-gluconate + NAD+ <=> D-Ribulose 5-phosphate + CO2 + NADH + H+ (R10221, EC 1.1.1.343). Catalysed by 6-phosphogluconate dehydrogenase: PGD.
Step 4: D-Ribulose 5-phosphate <=> D-Xylulose 5-phosphate (R01529, EC 5.1.3.1). Catalysed by ribulose-phosphate 3-epimerase: RPE (102132916).
Step 5: From the product of step 3: D-Ribulose 5-phosphate <=> D-Ribose 5-phosphate. D-Ribose 5-phosphate <=> D-Ribulose 5-phosphate (R01056, EC 5.3.1.6). Catalysed by ribose 5-phosphate isomerase A: RPIA (102115771).
Step 6: D-Ribose 5-phosphate + D-Xylulose 5-phosphate <=> Sedoheptulose 7-phosphate + D-Glyceraldehyde 3-phosphate. Sedoheptulose 7-phosphate + D-Glyceraldehyde 3-phosphate <=> D-Ribose 5-phosphate + D-Xylulose 5-phosphate (R01641, EC 2.2.1.1). Catalysed by transketolase: TKTL1 (101865992), TKTL2 (101925866), TKT (102136564).
Step 7: Sedoheptulose 7-phosphate + D-Glyceraldehyde 3-phosphate <=> D-Erythrose 4-phosphate + D-Fructose 6-phosphate (R08575, EC 2.2.1.2). Catalysed by transaldolase: TALDO1 (101865918).
Step 8: D-Erythrose 4-phosphate + D-Xylulose 5-phosphate <=> D-Fructose 6-phosphate + D-Glyceraldehyde 3-phosphate. D-Fructose 6-phosphate + D-Glyceraldehyde 3-phosphate <=> D-Erythrose 4-phosphate + D-Xylulose 5-phosphate (R01067, EC 2.2.1.1). Catalysed by transketolase: TKTL1, TKTL2, TKT.
Step 9: D-Fructose 6-phosphate <=> alpha-D-Glucose 6-phosphate. alpha-D-Glucose 6-phosphate <=> D-Fructose 6-phosphate (R13199, EC 5.3.1.9). Catalysed by glucose-6-phosphate isomerase: GPI (101865104), 102140927.
Step 10: alpha-D-Glucose 6-phosphate <=> beta-D-Glucose 6-phosphate (R02739, EC 5.3.1.9). Catalysed by glucose-6-phosphate isomerase: GPI, 102140927.

[Reaction sequence 9]
Step 1: alpha-D-Glucose <=> alpha-D-Glucose 6-phosphate. ATP + alpha-D-Glucose <=> ADP + alpha-D-Glucose 6-phosphate (R01786, EC 2.7.1.1, 2.7.1.2). Catalysed by hexokinase: HK2 (102121518), HK1 (102145864), HKDC1 (102147228), HK3 (107126374); glucokinase: GCK (102127599). Alternatively: alpha-D-Glucose + ADP <=> alpha-D-Glucose 6-phosphate + AMP (R09085, EC 2.7.1.147). Catalysed by ADP-dependent glucokinase: ADPGK (101866506).
Step 2: alpha-D-Glucose 6-phosphate <=> D-Fructose 6-phosphate. Reaction R13199 (GPI, 102140927), as in step 9 of reaction sequence 8.
Step 3: D-Fructose 6-phosphate <=> D-Fructose 1,6-bisphosphate. ATP + D-Fructose 6-phosphate <=> ADP + D-Fructose 1,6-bisphosphate (R00756, EC 2.7.1.11). Catalysed by 6-phosphofructokinase 1: PFKP (102125557), PFKL (102130836), PFKM (102137352), 102140005.
Step 4: D-Fructose 1,6-bisphosphate <=> Glycerone phosphate + D-Glyceraldehyde 3-phosphate (R01068, EC 4.1.2.13). Catalysed by fructose-bisphosphate aldolase, class I: ALDOC (101865220), ALDOA (101925639), ALDOB (102129493), 102138258.
Step 5: Glycerone phosphate <=> D-Glyceraldehyde 3-phosphate. D-Glyceraldehyde 3-phosphate <=> Glycerone phosphate (R01015, EC 5.3.1.1). Catalysed by triosephosphate isomerase (TIM): 102120757, TPI1 (102128279).
Step 6: D-Glyceraldehyde 3-phosphate <=> 3-Phospho-D-glyceroyl phosphate. D-Glyceraldehyde 3-phosphate + Orthophosphate + NAD+ <=> 3-Phospho-D-glyceroyl phosphate + NADH + H+ (R01061, EC 1.2.1.12). Catalysed by glyceraldehyde 3-phosphate dehydrogenase (phosphorylating): 102139491, GAPDH (102141145); glyceraldehyde-3-phosphate dehydrogenase (phosphorylating), spermatogenic: GAPDHS (101866112).
Step 7: 3-Phospho-D-glyceroyl phosphate <=> 3-Phospho-D-glycerate. ATP + 3-Phospho-D-glycerate <=> ADP + 3-Phospho-D-glyceroyl phosphate (R01512, EC 2.7.2.3). Catalysed by phosphoglycerate kinase: PGK2 (101866226), 102116859, PGK1 (102125491), 102144820.
Step 8: 3-Phospho-D-glycerate <=> 2-Phospho-D-glycerate. 2-Phospho-D-glycerate <=> 3-Phospho-D-glycerate (R01518, EC 5.4.2.11). Catalysed by 2,3-bisphosphoglycerate-dependent phosphoglycerate mutase: PGAM1 (101866609), PGAM2 (102123026), 102123383, 102124145, 102131932, 102134461, 141409705; bisphosphoglycerate/phosphoglycerate mutase: BPGM (101925598).
Step 9: 2-Phospho-D-glycerate <=> Phosphoenolpyruvate. 2-Phospho-D-glycerate <=> Phosphoenolpyruvate + H2O (R00658, EC 4.2.1.11). Catalysed by enolase 1/2/3: ENO1 (101865076), 102130971, ENO2 (102131754), ENO3 (102139551); enolase 4: ENO4 (102114947).
Step 10: Phosphoenolpyruvate <=> Pyruvate. ATP + Pyruvate <=> ADP + Phosphoenolpyruvate (R00200, EC 2.7.1.40). Catalysed by pyruvate kinase: PKM (101865678), 102144419; pyruvate kinase isozymes R/L: PKLR (102116429).

[Reaction sequence 10]
Step 1: Dolichyl phosphate D-mannose + [Protein]-L-serine <=> (Man)1 (Ser/Thr)1. Dolichyl phosphate D-mannose + [Protein]-L-serine <=> Dolichyl phosphate + G13027 (R07620, EC 2.4.1.109). Catalysed by dolichyl-phosphate-mannose-protein mannosyltransferase: POMT2 (102136913), POMT1 (102140167).
Step 2: (Man)1 (Ser/Thr)1 <=> (GlcNAc)1 (Man)1 (Ser/Thr)1. UDP-N-acetyl-D-glucosamine + G13027 <=> UDP + G13087 (R11407, EC 2.4.1.312). Catalysed by protein O-mannose beta-1,4-N-acetylglucosaminyltransferase: POMGNT2 (102135133).
Step 3: (GlcNAc)1 (Man)1 (Ser/Thr)1 <=> O-mannose core M3. G13087 + UDP-N-acetyl-D-galactosamine <=> O-mannose core M3 + UDP (R12292, EC 2.4.1.313). Catalysed by beta-1,3-N-acetylgalactosaminyltransferase 2: B3GALNT2 (102146449).
Step 4: O-mannose core M3 <=> Phospho-core M3. O-mannose core M3 + ATP <=> Phospho-core M3 + ADP (R12293, EC 2.7.1.183). Catalysed by glycoprotein-mannosyl O6-kinase: POMK (102126456).
Step 5: New starting compound: CTP + D-Ribitol 5-phosphate <=> CDP-ribitol. CTP + D-Ribitol 5-phosphate <=> Diphosphate + CDP-ribitol (R02921, EC 2.7.7.40). Catalysed by D-ribitol-5-phosphate cytidylyltransferase: CRPPA (102137200).
Step 6: CDP-ribitol + Phospho-core M3 <=> (GalNAc)1 (GlcNAc)1 (Man)1 (Rib-ol)1 (P)2 (Ser/Thr)1. Phospho-core M3 + CDP-ribitol <=> G13093 + CMP (R12294, EC 2.7.8.-). Catalysed by fukutin: FKTN (102145959).
Step 7: (GalNAc)1 (GlcNAc)1 (Man)1 (Rib-ol)1 (P)2 (Ser/Thr)1 <=> (GalNAc)1 (GlcNAc)1 (Man)1 (Rib-ol)2 (P)3 (Ser/Thr)1. G13093 + CDP-ribitol <=> G13094 + CMP (R12295, EC 2.7.8.-). Catalysed by fukutin-related protein: FKRP (102145392).
Step 8: (GalNAc)1 (GlcNAc)1 (Man)1 (Rib-ol)2 (P)3 (Ser/Thr)1 <=> (GalNAc)1 (GlcNAc)1 (Man)1 (Rib-ol)2 (Xyl)1 (P)3 (Ser/Thr)1. UDP-D-xylose + G13094 <=> UDP + G13095 (R12244, EC 2.4.2.61). Catalysed by alpha-dystroglycan beta1,4-xylosyltransferase: RXYLT1 (102139236).
Step 9: (GalNAc)1 (GlcNAc)1 (Man)1 (Rib-ol)2 (Xyl)1 (P)3 (Ser/Thr)1 <=> (GalNAc)1 (GlcA)1 (GlcNAc)1 (Man)1 (Rib-ol)2 (Xyl)1 (P)3 (Ser/Thr)1. G13095 + UDP-D-glucuronate <=> G13096 + UDP (R12296, EC 2.4.1.-). Catalysed by beta-1,4-glucuronyltransferase 1: B4GAT1 (101925726).
Step 10: (GalNAc)1 (GlcA)1 (GlcNAc)1 (Man)1 (Rib-ol)2 (Xyl)1 (P)3 (Ser/Thr)1 <=> (GalNAc)1 (GlcA)1 (GlcNAc)1 (Man)1 (Rib-ol)2 (Xyl)2 (P)3 (Ser/Thr)1. G13096 + UDP-D-xylose <=> G13097 + UDP (R12297, EC 2.4.2.-). Catalysed by glycosyltransferase-like protein LARGE: LARGE1 (101925387), LARGE2 (102144935).
Step 11: (GalNAc)1 (GlcA)1 (GlcNAc)1 (Man)1 (Rib-ol)2 (Xyl)2 (P)3 (Ser/Thr)1 <=> (GalNAc)1 (GlcA)2 (GlcNAc)1 (Man)1 (Rib-ol)2 (Xyl)2 (P)3 (Ser/Thr)1. G13097 + UDP-D-glucuronate <=> G13098 + UDP (R12298, EC 2.4.1.-). Catalysed by glycosyltransferase-like protein LARGE: LARGE1, LARGE2.

[Reaction sequence 11 (genes listed for only part of it)]
Step 1: 5-Phospho-alpha-D-ribose 1-diphosphate + L-Glutamine <=> 5-Phosphoribosylamine. 5-Phosphoribosylamine + Diphosphate + L-Glutamate <=> L-Glutamine + 5-Phospho-alpha-D-ribose 1-diphosphate + H2O (R01072, EC 2.4.2.14). Catalysed by amidophosphoribosyltransferase: PPAT (102122152).
Step 2: 5-Phosphoribosylamine <=> 5'-Phosphoribosylglycinamide. ATP + 5-Phosphoribosylamine + Glycine <=> ADP + Orthophosphate + 5'-Phosphoribosylglycinamide (R04144, EC 6.3.4.13). Catalysed by phosphoribosylamine--glycine ligase / phosphoribosylglycinamide formyltransferase / phosphoribosylformylglycinamidine cyclo-ligase: GART (101925128).
Step 3: 5'-Phosphoribosylglycinamide <=> 5'-Phosphoribosyl-N-formylglycinamide. 10-Formyltetrahydrofolate + 5'-Phosphoribosylglycinamide <=> Tetrahydrofolate + 5'-Phosphoribosyl-N-formylglycinamide (R04325, EC 2.1.2.2). Catalysed by phosphoribosylamine--glycine ligase / phosphoribosylglycinamide formyltransferase / phosphoribosylformylglycinamidine cyclo-ligase: GART.
Step 4: 5'-Phosphoribosyl-N-formylglycinamide <=> 2-(Formamido)-N1-(5'-phosphoribosyl)acetamidine. ATP + 5'-Phosphoribosyl-N-formylglycinamide + L-Glutamine + H2O <=> ADP + Orthophosphate + 2-(Formamido)-N1-(5'-phosphoribosyl)acetamidine + L-Glutamate (R04463, EC 6.3.5.3). Catalysed by phosphoribosylformylglycinamidine synthase: PFAS (102122705).
Step 5: 2-(Formamido)-N1-(5'-phosphoribosyl)acetamidine <=> Aminoimidazole ribotide. ATP + 2-(Formamido)-N1-(5'-phosphoribosyl)acetamidine <=> ADP + Orthophosphate + Aminoimidazole ribotide (R04208, EC 6.3.3.1). Catalysed by phosphoribosylamine--glycine ligase / phosphoribosylglycinamide formyltransferase / phosphoribosylformylglycinamidine cyclo-ligase: GART.
Step 6: Aminoimidazole ribotide <=> 5-Carboxyamino-1-(5-phospho-D-ribosyl)imidazole. Reaction R07404. No gene is listed for this step.
Step 7: 5-Carboxyamino-1-(5-phospho-D-ribosyl)imidazole <=> 1-(5-Phospho-D-ribosyl)-5-amino-4-imidazolecarboxylate. Reaction R07405. No gene is listed for this step.
- Alternative to steps 6-7: Aminoimidazole ribotide <=> 1-(5-Phospho-D-ribosyl)-5-amino-4-imidazolecarboxylate. 1-(5-Phospho-D-ribosyl)-5-amino-4-imidazolecarboxylate <=> Aminoimidazole ribotide + CO2 (R04209, EC 4.1.1.21). Catalysed by phosphoribosylaminoimidazole carboxylase / phosphoribosylaminoimidazole-succinocarboxamide synthase: PAICS (101864855).
Step 8: 1-(5-Phospho-D-ribosyl)-5-amino-4-imidazolecarboxylate <=> 1-(5'-Phosphoribosyl)-5-amino-4-(N-succinocarboxamide)-imidazole. ATP + 1-(5-Phospho-D-ribosyl)-5-amino-4-imidazolecarboxylate + L-Aspartate <=> ADP + Orthophosphate + 1-(5'-Phosphoribosyl)-5-amino-4-(N-succinocarboxamide)-imidazole (R04591, EC 6.3.2.6). Catalysed by phosphoribosylaminoimidazole carboxylase / phosphoribosylaminoimidazole-succinocarboxamide synthase: PAICS.

This pathway is Metabolic pathways - Macaca fascicularis (crab-eating macaque).
KEGG pathway mcf01100
